Inositol phosphate metabolism in an organism or community that the file does not name
Subsystem of SRR9221964.asm1 (Gibbons-Lab/2021_microbiome_course_data), a genome-scale metabolic model of an organism or community that the file does not name. It holds 3 reactions and 1 gene.
The model file names no subsystems; reactions are grouped by the subsystem or pathway that their identifiers have in BiGG, VMH, KEGG or MetaCyc, so a group may be only a fragment of its pathway.

1. Myo Inositol 1 phosphate synthase (MI1PS), EC 5.5.1.4
   D-Glucose 6-phosphate -> 1D-myo-Inositol 1-phosphate  (cytosol)
   MetaNetX MNXR101571

2. 1D-myo-inositol-3-phosphate lyase (isomerizing) (MI3PS), EC 5.5.1.4
   D-Glucose 6-phosphate <-> 1D-myo-Inositol 3-phosphate  (cytosol)
   Rhea 10716, 10717; KEGG R07324; MetaNetX MNXR101575

3. 1D-myo-Inositol 3-phosphate phosphohydrolase (MI3PP), EC 3.1.3.25
   H2O + 1D-myo-Inositol 3-phosphate -> Myo-Inositol + Phosphate  (cytosol)
   Genes: k141_1354_1
   Rhea 30739, 30740; KEGG R01187; MetaNetX MNXR101574